Methane metabolism in Carnobacterium maltaromaticum
Subsystem of Carnobacterium_maltaromaticum_S44_bc39_testmultiplegenomes (TheMEMOLab/SalmonMicrobialGenomeAtlas_SMGA), a genome-scale metabolic model of Carnobacterium maltaromaticum. It holds 7 reactions and 9 genes.
The model file names no subsystems; reactions are grouped by the subsystem or pathway that their identifiers have in BiGG, VMH, KEGG or MetaCyc, so a group may be only a fragment of its pathway.

reaction | equation | compartment | EC | gene rule | PMID
R_rxn06299: Hydrogen Coenzyme F420 oxidoreductase | Hydrogen + coF240 <-> coF240h | cytosol | 1.12.98.1 | Carnobacterium_maltaromaticum_S44_bc39__testmultiplegenomes.RAST.CDS.464 or Carnobacterium_maltaromaticum_S44_bc39__testmultiplegenomes.RAST.CDS.462 or Carnobacterium_maltaromaticum_S44_bc39__testmultiplegenomes.RAST.CDS.463 | -
R_rxn00377: S Formylglutathione hydrolase | H2O + S-Formylglutathione <-> H+ + Reduced glutathione + Formate | cytosol | 3.1.2.12 | Carnobacterium_maltaromaticum_S44_bc39__testmultiplegenomes.RAST.CDS.467 | -
R_rxn04791: S hydroxymethylglutathione synthase | Reduced glutathione + Formaldehyde <-> Hydroxymethylglutathione | cytosol | 4.4.1.22 | unknown gene | -
R_rxn04792: S hydroxymethylglutathione dehydrogenase | NAD+ + Hydroxymethylglutathione <-> H+ + NADH + S-Formylglutathione | cytosol | 1.-.-.-, 1.1.1.284 | Carnobacterium_maltaromaticum_S44_bc39__testmultiplegenomes.RAST.CDS.466 | -
R_rxn00545: ATP D fructose 6 phosphate 1 phosphotransferase | ATP + D-Fructose 6-phosphate -> ADP + H+ + D-Fructose 1,6-bisphosphate | cytosol | 2.7.1.11 | Carnobacterium_maltaromaticum_S44_bc39__testmultiplegenomes.RAST.CDS.1786 | -
R_rxn00549: D Fructose 1 6 bisphosphate 1 phosphohydrolase | H2O + D-Fructose 1,6-bisphosphate -> Phosphate + D-Fructose 6-phosphate | cytosol | 3.1.3.11 | Carnobacterium_maltaromaticum_S44_bc39__testmultiplegenomes.RAST.CDS.1077 | -
R_rxn00786: D fructose 1 6 bisphosphate D glyceraldehyde 3 phosphate lyase glycerone phosphate forming | D-Fructose 1,6-bisphosphate <-> Dihydroxyacetone phosphate + Glyceraldehyde 3-phosphate | cytosol | 4.1.2.13 | Carnobacterium_maltaromaticum_S44_bc39__testmultiplegenomes.RAST.CDS.225 or Carnobacterium_maltaromaticum_S44_bc39__testmultiplegenomes.RAST.CDS.224 | -

Genes: Carnobacterium_maltaromaticum_S44_bc39__testmultiplegenomes.RAST.CDS.467, Carnobacterium_maltaromaticum_S44_bc39__testmultiplegenomes.RAST.CDS.1786, Carnobacterium_maltaromaticum_S44_bc39__testmultiplegenomes.RAST.CDS.1077, Carnobacterium_maltaromaticum_S44_bc39__testmultiplegenomes.RAST.CDS.225, Carnobacterium_maltaromaticum_S44_bc39__testmultiplegenomes.RAST.CDS.224, Carnobacterium_maltaromaticum_S44_bc39__testmultiplegenomes.RAST.CDS.466, Carnobacterium_maltaromaticum_S44_bc39__testmultiplegenomes.RAST.CDS.464, Carnobacterium_maltaromaticum_S44_bc39__testmultiplegenomes.RAST.CDS.462, Carnobacterium_maltaromaticum_S44_bc39__testmultiplegenomes.RAST.CDS.463